Path2Models BMID000000141980: Amino sugar and nucleotide sugar metabolism
Organism: Prevotella ruminicola (strain ATCC 19189 / JCM 8958 / 23)
31 reactions and 61 genes.
The model assigns no subsystems; reactions are grouped by the KEGG pathway of their KEGG reaction, so a group may be only a fragment of its pathway. Arrows are two-way because the pipeline did not curate directions.

1. GDP-L-fucose:NADP+ 4-oxidoreductase (3,5-epimerizing) (MNXR2597_i), EC 1.1.1.271
   H(+) + GDP-4-dehydro-6-deoxy-alpha-D-mannose(2-) + NADPH ⇌ GDP-beta-L-fucose(2-) + NADP(+)  (intracellular)
   Genes: PRU_RS07130 or MetaCyc_GHX6_1330_MONOMER

2. UDP-N-acetylmuramate:NADP+ oxidoreductase (MNXR55988_i), EC 1.1.1.158
   H(+) + UDP-N-acetyl-3-O-(1-carboxylatovinyl)-alpha-D-glucosamine + NADPH ⇌ NADP(+) + UDP-N-acetyl-alpha-D-muramate  (intracellular)
   Genes: murB or MetaCyc_GHX6_565_MONOMER

3. UDP-N-acetylmuramate:NADP+ oxidoreductase (MNXR56251_i), EC 1.1.1.158
   H(+) + NADH(2-) + UDP-N-acetyl-3-O-(1-carboxylatovinyl)-alpha-D-glucosamine ⇌ UDP-N-acetyl-alpha-D-muramate + NAD(+)  (intracellular)
   Genes: murB

4. UDP-glucose:NAD+ 6-oxidoreductase (MNXR24865_i), EC 1.1.1.22
   H2O + UDP-D-glucose(2-) + 2 NAD(+) ⇌ 3 H(+) + 2 NADH(2-) + UDP-alpha-D-glucuronate(3-)  (intracellular)
   Genes: PRU_RS06805 or PRU_RS09155 or MetaCyc_GHX6_1266_MONOMER or MetaCyc_GHX6_1710_MONOMER

5. GDP-mannose 4,6-hydro-lyase (GDP-4-dehydro-6-deoxy-D-mannose-forming) (MNXR2783_i), EC 4.2.1.47
   H2O + GDP-4-dehydro-6-deoxy-alpha-D-mannose(2-) ⇌ GDP-alpha-D-mannose  (intracellular)
   Genes: gmd or MetaCyc_GHX6_1329_MONOMER

6. GTP:alpha-D-mannose-1-phosphate guanylyltransferase (MNXR3412_i), EC 2.7.7.13
   H(+) + GTP + alpha-D-mannose 1-phosphate(2-) ⇌ diphosphate(3-) + GDP-alpha-D-mannose  (intracellular)
   Genes: PRU_RS07120 or PRU_RS14155 or MetaCyc_GHX6_418_MONOMER or MetaCyc_GHX6_1328_MONOMER or MetaCyc_GHX6_1711_MONOMER or MetaCyc_GHX6_2681_MONOMER

7. GDP:D-mannose-1-phosphate guanylyltransferase (MNXR55693_i), EC 2.7.7.22
   H(+) + GDP-alpha-D-mannose + phosphate ⇌ H(+) + GDP(2-) + alpha-D-mannose 1-phosphate(2-)  (intracellular)
   Genes: PRU_RS07120 or PRU_RS14155 or MetaCyc_GHX6_418_MONOMER or MetaCyc_GHX6_1328_MONOMER or MetaCyc_GHX6_1711_MONOMER or MetaCyc_GHX6_2681_MONOMER

8. D-mannose 6-phosphate 1,6-phosphomutase (MNXR4351_i), EC 5.4.2.8
   alpha-D-mannose 1-phosphate(2-) ⇌ D-mannopyranose 6-phosphate(2-)  (intracellular)
   Genes: glmM or PRU_RS05580 or MetaCyc_GHX6_297_MONOMER or MetaCyc_GHX6_943_MONOMER or MetaCyc_GHX6_1034_MONOMER

9. D-mannose-6-phosphate aldose-ketose-isomerase (MNXR35641_i), EC 5.3.1.8
   beta-D-fructofuranose 6-phosphate(2-) ⇌ D-mannopyranose 6-phosphate(2-)  (intracellular)
   Genes: PRU_RS14775 or MetaCyc_GHX6_418_MONOMER or MetaCyc_GHX6_1328_MONOMER or MetaCyc_GHX6_1711_MONOMER or MetaCyc_GHX6_2291_MONOMER or MetaCyc_GHX6_2681_MONOMER or MetaCyc_GHX6_2797_MONOMER

10. CTP:alpha-D-glucose-1-phosphate cytidylyltransferase (MNXR33817_i), EC 2.7.7.33
   H(+) + diphosphate(3-) + CDP-D-glucose(2-) ⇌ H(+) + CTP(3-) + alpha-D-glucose 1-phosphate(2-)  (intracellular)
   Genes: rfbF or MetaCyc_GHX6_419_MONOMER

11. alpha-D-Glucose 1-phosphate 1,6-phosphomutase (MNXR34277_i), EC 5.4.2.10, 5.4.2.2, 5.4.2.5, 5.4.2.6, 5.4.2.8
   alpha-D-glucose 6-phosphate(2-) ⇌ alpha-D-glucose 1-phosphate(2-)  (intracellular)
   Genes: MetaCyc_GHX6_297_MONOMER or MetaCyc_GHX6_943_MONOMER or MetaCyc_GHX6_1034_MONOMER

12. UDP-glucose:alpha-D-galactose-1-phosphate uridylyltransferase (MNXR56013_i), EC 2.7.7.12
   alpha-D-galactose 1-phosphate(2-) + UDP-D-glucose(2-) ⇌ alpha-D-glucose 1-phosphate(2-) + UDP-alpha-D-galactose  (intracellular)

13. UTP:alpha-D-glucose-1-phosphate uridylyltransferase (MNXR37123_i), EC 2.7.7.9
   H(+) + diphosphate(3-) + UDP-D-glucose(2-) ⇌ H(+) + UTP (3-) + alpha-D-glucose 1-phosphate(2-)  (intracellular)
   Genes: MetaCyc_GHX6_225_MONOMER

14. ATP:alpha-D-glucose-1-phosphate adenylyltransferase (MNXR33815_i), EC 2.7.7.27
   H(+) + ATP + alpha-D-glucose 1-phosphate(2-) ⇌ diphosphate(3-) + ADP-D-glucose  (intracellular)

15. UDP-glucose 4-epimerase (MNXR55998_i), EC 5.1.3.2
   UDP-D-glucose(2-) ⇌ UDP-alpha-D-galactose  (intracellular)
   Genes: PRU_RS02270 or galE or MetaCyc_GHX6_822_MONOMER

16. ATP:D-galactose 1-phosphotransferase (MNXR32659_i), EC 2.7.1.6
   H(+) + alpha-D-galactose 1-phosphate(2-) + ADP ⇌ ATP + D-galactopyranose  (intracellular)
   Genes: galK or PRU_RS07995

17. UDP-N-acetyl-D-glucosamine 2-epimerase (MNXR55977_i), EC 3.2.1.-, 3.2.1.183, 5.1.3.14
   H2O + UDP-N-acetyl-alpha-D-glucosamine(2-) ⇌ H(+) + UDP + N-acetyl-alpha-D-mannosamine  (intracellular)
   Genes: wecB or PRU_RS07080

18. UDP-N-acetyl-D-glucosamine 2-epimerase (MNXR55976_i), EC 5.1.3.14
   UDP-N-acetyl-alpha-D-glucosamine(2-) ⇌ UDP-N-acetyl-alpha-D-mannosamine  (intracellular)
   Genes: wecB or PRU_RS07080 or MetaCyc_GHX6_102_MONOMER or MetaCyc_GHX6_1320_MONOMER

19. Phosphoenolpyruvate:UDP-N-acetyl-D-glucosamine 1-carboxyvinyl-transferase (MNXR55980_i), EC 2.5.1.7
   UDP-N-acetyl-alpha-D-glucosamine(2-) + phosphoenolpyruvate ⇌ UDP-N-acetyl-3-O-(1-carboxylatovinyl)-alpha-D-glucosamine + phosphate  (intracellular)
   Genes: murA or MetaCyc_GHX6_2844_MONOMER

20. N-acetylmuramate 6-phosphate hydro-lyase (N-acetyl-D-glucosamine 6-phosphate forming) (MNXR393_i), EC 4.2.1.126
   (R)-lactate + N-acetyl-D-glucosamine 6-phosphate ⇌ N-acetyl-beta-muramate 6-phosphate + H2O  (intracellular)
   Genes: murQ or MetaCyc_GHX6_2311_MONOMER

21. chitobiose N-acetylglucosaminohydrolase (MNXR5635_i), EC 3.2.1.52
   N,N'-diacetylchitobiose + H2O ⇌ 2 N-acetyl-D-glucosamine  (intracellular)
   Genes: PRU_RS03320 or PRU_RS06030 or PRU_RS06035 or MetaCyc_GHX6_1113_MONOMER

22. CDPglucose 4,6-hydro-lyase (MNXR15051_i), EC 4.2.1.45
   CDP-4-dehydro-6-deoxy-D-glucose(2-) + H2O ⇌ CDP-D-glucose(2-)  (intracellular)
   Genes: rfbG or MetaCyc_GHX6_420_MONOMER

23. N-Acetyl-D-glucosamine-6-phosphate amidohydrolase (MNXR542_i), EC 3.5.1.25
   H2O + N-acetyl-D-glucosamine 6-phosphate ⇌ acetate + 2-ammonio-2-deoxy-D-glucopyranose 6-phosphate(1-)  (intracellular)

24. L-glutamine:D-fructose-6-phosphate isomerase (deaminating) (MNXR37162_i), EC 2.6.1.16
   L-glutamine zwitterion + beta-D-fructofuranose 6-phosphate(2-) ⇌ 2-ammonio-2-deoxy-D-glucopyranose 6-phosphate(1-) + L-glutamate  (intracellular)
   Genes: glmS or nagB or PRU_RS06025 or PRU_RS14675 or MetaCyc_GHX6_866_MONOMER

25. D-glucosamine-6-phosphate aminohydrolase (ketol isomerizing) (MNXR37125_i), EC 3.5.99.6
   H2O + 2-ammonio-2-deoxy-D-glucopyranose 6-phosphate(1-) ⇌ NH4(+) + beta-D-fructofuranose 6-phosphate(2-)  (intracellular)
   Genes: nagB or PRU_RS06025 or PRU_RS14675 or glmS or MetaCyc_GHX6_115_MONOMER

26. alpha-D-Glucose 6-phosphate ketol-isomerase (MNXR35757_i), EC 5.3.1.9
   beta-D-fructofuranose 6-phosphate(2-) ⇌ alpha-D-glucose 6-phosphate(2-)  (intracellular)
   Genes: PRU_RS09245 or MetaCyc_GHX6_1725_MONOMER

27. ATP:alpha-D-glucose 6-phosphotransferase (MNXR14890_i), EC 2.7.1.1, 2.7.1.2
   H(+) + alpha-D-glucose 6-phosphate(2-) + ADP ⇌ ATP + alpha-D-glucose  (intracellular)
   Genes: PRU_RS01190 or PRU_RS01990

28. Polyphosphate:D-glucose 6-phosphotransferase (MNXR14977_i), EC 2.7.1.63
   an oligophosphate + alpha-D-glucose ⇌ an oligophosphate + alpha-D-glucose 6-phosphate(2-)  (intracellular)
   Genes: PRU_RS01190 or PRU_RS01990

29. ATP:D-fructose 6-phosphotransferase (MNXR35952_i), EC 2.7.1.1, 2.7.1.4
   H(+) + ADP + beta-D-fructofuranose 6-phosphate(2-) ⇌ beta-D-fructofuranose + ATP  (intracellular)
   Genes: PRU_RS11745 or PRU_RS13540 or MetaCyc_GHX6_2206_MONOMER

30. D-Mannitol:NAD+ 2-oxidoreductase (MNXR59301_i), EC 3.2.1.165
   H2O + D-glucosaminide ⇌ D-glucosaminide + 2-ammonio-2-deoxy-D-glucopyranose  (intracellular)
   Genes: PRU_RS01985

31. alpha-L-arabinan arabinofuranohydrolase (MNXR14886_i), EC 3.2.1.55
   H2O + Arabinan ⇌ L-arabinopyranose + Arabinan  (intracellular)
   Genes: PRU_RS02105